Glycerolipid metabolism in Listeria monocytogenes serotype 1/2a str. 10-0813
Subsystem of 1196166.3 (emmamglass/PATHGENN), a genome-scale metabolic model of Listeria monocytogenes serotype 1/2a str. 10-0813. It holds 6 reactions and 17 genes.
The model file names no subsystems; reactions are grouped by the subsystem or pathway that their identifiers have in BiGG, VMH, KEGG or MetaCyc, so a group may be only a fragment of its pathway.
Gene identifiers with a prefix, such as orn:DV701_17895, appear to be sequence matches in KEGG and can belong to other species.

reaction | equation | compartment | EC | gene rule | PMID
rxn06850_c: Phosphatidylglycerol:Membrane-Derived-Oligosaccharide-D-Glucose Glycerophosphotransferase | Diglucosyl-diacylglycerol + Phosphatidylglycerol ⇌ Glycerophosphoglycoglycerolipid + 1,2-Diacyl-sn-glycerol | cytosol | 2.7.8.20 | orn:DV701_17895 or coh:EAV92_22245 or lmo:lmo0927 | -
rxn06139_c: ATP:1,2-diacylglycerol 3-phosphotransferase | 1,2-Diacyl-sn-glycerol + ATP ⇌ 1,2-diacyl-sn-glycerol 3-phosphate + ADP + H+ | cytosol | 2.7.1.107 | lmo:lmo1753 or bcy:Bcer98_0300 or bmur:ABE28_001040 or apr:Apre_0330 | -
rxn06219_c: UDPglucose:1,2-diacylglycerol 3-D-glucosyltransferase | UDP-glucose + 1,2-Diacyl-sn-glycerol ⇌ Glcbeta1->3acyl2Gro + UDP | cytosol | 2.4.1.157, 2.4.1.336 | gob:Gobs_4704 | -
rxn15667_c: Monoacylglycerol Acylhydrolase | Glyceride + H2O ⇌ Carboxylic acid + H+ + Glycerol | cytosol | 3.1.1.23, 3.1.1.79 | nwa:Nwat_1245 or thb:N186_08475 or spik:EXU85_12640 or ttz:FHG85_12130 or rhs:A3Q41_01757 | -
rxn00615_c: ATP:glycerol 3-phosphotransferase | Glycerol + ATP ⇌ Glycerol-3-phosphate + ADP + H+ | cytosol | 2.7.1.30 | lmo:lmo1034 or lmo:lmo1538 | -
rxn00762_c: Glycerol:Nad+ 2-Oxidoreductase | NAD + Glycerol ⇌ NADH + H+ + Glycerone | cytosol | 1.1.1.6 | lmo:lmo0344 or tfr:BR63_18785 | -